Thiomicrospira denitrificans ATCC 33889 SEED model (ModelSEED/ProjectNotebooks): Mannose Metabolism
Organism: Sulfurimonas denitrificans DSM 1251
3 reactions and 3 genes.

- D-mannose-6-phosphate <=> D-Mannose1-phosphate in the cytosol. D-Mannose 6-phosphate 1,6-phosphomutase (EC 5.4.2.8), encoded by peg.1901.
- GDP + D-Mannose1-phosphate <=> Phosphate + H+ + GDP-mannose in the cytosol. GDP:D-mannose-1-phosphate guanylyltransferase (EC 2.7.7.22), encoded by peg.1362.
- GTP + D-Mannose1-phosphate <=> PPi + GDP-mannose in the cytosol. GTP:alpha-D-mannose-1-phosphate guanylyltransferase (EC 2.7.7.13), encoded by peg.175.